One subsystem of Serinicoccus-marinus (paromita98/RECONSTRUCTION-OF-GENOME-SCALE-METABOLIC-MODEL), a genome-scale metabolic model of Serinicoccus marinus: 10 reactions.

reaction | equation | compartment | EC | gene rule | PMID
Adenine aminohydrolase | H2O + H+ + Adenine -> NH3 + HYXN | cytosol | 3.5.4.2 | - | -
IMP:diphosphate phospho-D-ribosyltransferase | PRPP + HYXN -> PPi + H+ + IMP | cytosol | 2.4.2.8 | - | -
AMP:diphosphate phospho-D-ribosyltransferase | PRPP + Adenine -> PPi + H+ + AMP | cytosol | 2.4.2.7 | - | -
GMP:diphosphate 5-phospho-alpha-D-ribosyltransferase | PRPP + Guanine -> PPi + H+ + GMP | cytosol | 2.4.2.7 | - | -
XMP:pyrophosphate phosphoribosyltransferase | PRPP + XAN -> PPi + H+ + XMP | cytosol | 2.4.2.8 | - | -
1-(5'-Phosphoribosyl)-5-amino-4-imidazolecarboxamide:pyrophosphate phosphoribosyltransferase | PRPP + 5-Amino-4-imidazolecarboxyamide -> PPi + H+ + AICAR | cytosol | 2.4.2.7 | - | -
adenine phosphoribosyltransferase | PPi + H+ + AICAR <-> PRPP + C04051 | cytosol | 2.4.2.7 | - | -
6-thioinosine 5'-monophosphate:diphosphate phospho-D-ribosyltransferase | PRPP + Mercaptopurine <-> PPi + 6-Thioinosine 5'-monophosphate | cytosol | 2.4.2.8 | - | -
6-methylthiopurine 5'-monophosphate ribonucleotide:diphosphate phospho-D-ribosyltransferase | PRPP + 6-Methylmercaptopurine -> PPi + 6-Methylthioinosine-5'-monophosphate | cytosol | 2.4.2.8 | - | -
6-thioguanosine monophosphate:diphosphate phospho-D-ribosyltransferase | PRPP + Thioguanine <-> PPi + 6-Thioguanosine monophosphate | cytosol | 2.4.2.8 | - | -

Subsystem: adenine salvage